One subsystem of AGORA2 Escherichia coli P0304816 15, a genome-scale metabolic model of Escherichia coli P0304816 15, version 2.01: 14 reactions and 14 genes.

- 5-amino-1-(5-phospho-D-ribosyl)imidazole + Water => 4-Amino-5-hydroxymethyl-2-methylpyrimidine + glycolaldehyde + 0.5 O2 + hydrogenphosphate in the cytosol. 4-amino-5-hydroxymethyl-2-methylpyrimidine synthetase, encoded by ECP030481615_RS21685.
- 4-Amino-5-hydroxymethyl-2-methylpyrimidine + ATP => 4-Amino-2-methyl-5-phosphomethylpyrimidine + ADP + proton in the cytosol. hydroxymethylpyrimidine kinase (ATP) (EC 2.7.1.49), encoded by ECP030481615_RS11360.
- 4-Amino-2-methyl-5-phosphomethylpyrimidine + ATP => 2-Methyl-4-amino-5-hydroxymethylpyrimidine diphosphate + ADP in the cytosol. phosphomethylpyrimidine kinase (EC 2.7.4.7), encoded by 1116191.3.2241_18.peg.
- 2-Methyl-4-amino-5-hydroxymethylpyrimidine diphosphate + 4-Methyl-5-(2-phosphoethyl)-thiazole + proton => Diphosphate + Thiamin monophosphate in the cytosol. thiamine-phosphate diphosphorylase (EC 2.5.1.3), encoded by ECP030481615_RS21680.
- Water + Thiamin monophosphate => hydrogenphosphate + Thiamin in the cytosol. Thiamin Phosphatase (EC 3.1.3.1, 3.1.3.100, 3.1.3.2), no gene assigned.
- ATP + Thiamin => ADP + proton + Thiamin monophosphate in the cytosol. thiamine kinase (EC 2.7.1.89), encoded by ECP030481615_RS06055.
- ATP + Thiamin monophosphate => ADP + Thiamine diphosphate in the cytosol. thiamine-phosphate kinase (EC 2.7.4.16), encoded by ECP030481615_RS02125.
- 2-Methyl-4-amino-5-hydroxymethylpyrimidine diphosphate + 4-Methyl-5-[2-(phosphonooxy)ethyl]-1,3-thiazole-2-carboxylate + 2 proton <=> Carbon dioxide + Diphosphate + Thiamin monophosphate in the cytosol. Thiamine-phosphate diphosphorylase, encoded by 1116191.3.4271_5.peg.
- 5-amino-1-(5-phospho-D-ribosyl)imidazole + Water + Nicotinamide adenine dinucleotide => 4-Amino-2-methyl-5-phosphomethylpyrimidine + 2 Formate + 3 proton + Nicotinamide adenine dinucleotide - reduced in the cytosol. 4-amino-2-methyl-5-phosphomethylpyrimidine synthetase, no gene assigned.
- 5-amino-1-(5-phospho-D-ribosyl)imidazole + S-Adenosyl-L-methionine => 4-Amino-2-methyl-5-phosphomethylpyrimidine + carbon monoxide + 5-Deoxyadenosine + Formate + 2 proton + L-methionine in the cytosol. 4-amino-2-methyl-5-phosphomethylpyrimidine synthetase, encoded by 1116191.3.4272_16.peg.
- 4-Methyl-5-(2-hydroxyethyl)-thiazole + ATP => 4-Methyl-5-(2-phosphoethyl)-thiazole + ADP + proton in the cytosol. hydroxyethylthiazole kinase (EC 2.7.1.50), encoded by ECP030481615_RS11365.
- Adenylyl-[ThiS protein] + S-sulfanylcysteine-[IscS protein] + Nicotinamide adenine dinucleotide phosphate - reduced <=> AMP + HS-[IscS protein] + Nicotinamide adenine dinucleotide phosphate + Thiocarboxy-[ThiS protein] in the cytosol. tRNA uracil 4-sulfurtransferase, encoded by 1116191.3.434_21.peg.
- 1-deoxy-D-xylulose 5-phosphate + Iminoglycine + Thiocarboxy-[ThiS protein] <=> 2-[(2R,5Z)-2-Carboxy-4-methylthiazol-5(2H)-ylidene]ethyl phosphate + 2 Water + proton + [ThiS protein] in the cytosol. Thiazole synthase, encoded by 1116191.3.4268.peg.
- ATP + L-cysteine + 1-deoxy-D-xylulose 5-phosphate + L-tyrosine => 4-Hydroxy-benzyl alcohol + 4-Methyl-5-(2-phosphoethyl)-thiazole + L-alanine + AMP + Carbon dioxide + Water + proton + Diphosphate in the cytosol. thiazole phosphate synthesis, encoded by unknown gene and ECP030481615_RS21670 and ECP030481615_RS21675 and ECP030481615_RS21665 and unknown genes.

Subsystem: Thiamine metabolism